Arginine and proline metabolism in an organism or community that the file does not name
Subsystem of SRR9275266.asm1 (Gibbons-Lab/2021_microbiome_course_data), a genome-scale metabolic model of an organism or community that the file does not name. It holds 32 reactions and 18 genes.
The model file names no subsystems; reactions are grouped by the subsystem or pathway that their identifiers have in BiGG, VMH, KEGG or MetaCyc, so a group may be only a fragment of its pathway.

1. 4-aminobutyrate transaminase, EC 2.6.1.19
   4-Aminobutanoate + 2-Oxoglutarate -> L-Glutamate + Succinic semialdehyde  (cytosol)
   Genes: k79_144_31

2. Acetylornithine transaminase, EC 2.6.1.11
   N2-Acetyl-L-ornithine + 2-Oxoglutarate <-> N-Acetyl-L-glutamate 5-semialdehyde + L-Glutamate  (cytosol)
   Genes: k79_144_31

3. N-acetyl-g-glutamyl-phosphate reductase, EC 1.2.1.38
   N-Acetyl-L-glutamate 5-semialdehyde + NADP+ + Phosphate <-> N-Acetyl-L-glutamyl 5-phosphate + H+ + NADPH  (cytosol)
   Genes: k79_144_32

4. N-acetylornithine deacetylase
   N-Acetyl-L-glutamate 5-semialdehyde + H2O -> Acetate + L-Glutamate 5-semialdehyde  (cytosol)
   Genes: k79_256_41

5. L-glutamate 5-semialdehyde dehydratase (spontaneous)
   L-Glutamate 5-semialdehyde -> 1-Pyrroline-5-carboxylate + H2O + H+  (cytosol)
   Genes: none (spontaneous)

6. Pyrroline-5-carboxylate reductase, EC 1.5.1.2
   1-Pyrroline-5-carboxylate + 2 H+ + NADPH -> NADP+ + L-Proline  (cytosol)
   Genes: k79_144_30

7. Pyrroline-5-carboxylate reductase(nadh), EC 1.5.1.2, 1.5.99.8
   1-Pyrroline-5-carboxylate + 2 H+ + NADH -> NAD+ + L-Proline  (cytosol)
   Genes: k79_144_30

8. Ornithine transaminase, EC 2.6.1.13
   2-Oxoglutarate + Ornithine <-> L-Glutamate 5-semialdehyde + L-Glutamate  (cytosol)
   Genes: k79_144_31

9. Glutamate 5-kinase, EC 2.7.2.11
   ATP + L-Glutamate -> ADP + L-Glutamate 5-phosphate  (cytosol)
   Genes: k79_144_12 or k79_144_13

10. Glutamate-5-semialdehyde dehydrogenase, EC 1.2.1.41
   L-Glutamate 5-phosphate + H+ + NADPH -> L-Glutamate 5-semialdehyde + NADP+ + Phosphate  (cytosol)
   Genes: k79_144_12

11. Glutamate 5 semialdehyde dehydrogenase, EC 1.2.1.41
   L-Glutamate 5-phosphate + H+ + NADH -> L-Glutamate 5-semialdehyde + NAD+ + Phosphate  (cytosol)
   Genes: k79_144_12

12. Acetylglutamate kinase, EC 2.7.2.8
   N-Acetyl-L-glutamate + ATP -> N-Acetyl-L-glutamyl 5-phosphate + ADP  (cytosol)
   Genes: k79_304_41

13. Acetylornithine deacetylase, EC 3.5.1.14, 3.5.1.16
   N2-Acetyl-L-ornithine + H2O -> Acetate + Ornithine  (cytosol)
   Genes: k79_256_41

14. Ornithine carbamoyltransferase, EC 2.1.3.3
   Carbamoyl phosphate + Ornithine <-> L-Citrulline + H+ + Phosphate  (cytosol)
   Genes: k79_144_11

15. Argininosuccinate synthase, EC 6.3.4.5
   L-Aspartate + ATP + L-Citrulline -> AMP + N(omega)-(L-Arginino)succinate + H+ + Diphosphate  (cytosol)
   Genes: k79_144_26 or k79_144_34

16. Argininosuccinate lyase, EC 4.3.2.1
   N(omega)-(L-Arginino)succinate <-> L-Arginine + Fumarate  (cytosol)
   Genes: k79_144_26

17. Arginine decarboxylase, EC 4.1.1.19
   L-Arginine + H+ -> Agmatine + CO2  (cytosol)
   Genes: k79_304_42

18. L Arginine pyruvate transaminase, EC 2.6.1.84
   L-Arginine + Pyruvate <-> 2-Oxoarginine + L-Alanine  (cytosol)
   Genes: k79_238_12

19. Ornithine Decarboxylase, EC 4.1.1.17
   H+ + Ornithine -> CO2 + Putrescine  (cytosol)
   Genes: k79_304_42

20. Spermidine synthase, EC 2.5.1.16
   S-Adenosylmethioninamine + Putrescine -> 5-Methylthioadenosine + H+ + Spermidine  (cytosol)

21. Methylthioadenosine nucleosidase, EC 3.2.2.16, 3.2.2.9
   5-Methylthioadenosine + H2O -> 5-Methylthio-D-ribose + Adenine  (cytosol)
   Genes: k79_117_31

22. 5-methylthioribose kinase, EC 2.7.1.100
   5-Methylthio-D-ribose + ATP -> 5-Methylthio-5-deoxy-D-ribose 1-phosphate + ADP + H+  (cytosol)

23. 5-methylthioribose-1-phosphate isomerase, EC 5.3.1.23
   5-Methylthio-5-deoxy-D-ribose 1-phosphate <-> 5-Methylthio-5-deoxy-D-ribulose 1-phosphate  (cytosol)

24. 5-Methylthio-5-deoxy-D-ribulose 1-phosphate dehydratase, EC 4.2.1.109
   5-Methylthio-5-deoxy-D-ribulose 1-phosphate -> 2,3-diketo-5-methylthio-1-phosphopentane + H2O  (cytosol)

25. Adenosylmethionine decarboxylase, EC 4.1.1.50
   S-Adenosyl-L-methionine + H+ -> S-Adenosylmethioninamine + CO2  (cytosol)
   Genes: k79_304_42

26. Aminopeptidase (pro-gly)
   H2O + L-Prolinylglycine -> Glycine + L-Proline  (cytosol)
   Genes: k79_309_116

27. Arginine decarboxylase, EC 4.1.1.19
   L-Arginine + H+ -> Agmatine + CO2  (periplasm)
   Genes: k79_304_42

28. Carbamoyl-phosphate synthase (glutamine-hydrolysing), EC 6.3.5.5
   2 ATP + L-Glutamine + H2O + Bicarbonate -> 2 ADP + Carbamoyl phosphate + L-Glutamate + 2 H+ + Phosphate  (cytosol)
   Genes: k79_126_25 or k79_37_8 or k79_37_9 or (k79_126_25 and k79_37_8) or (k79_37_8 and k79_37_9)

29. L erythro 4 Hydroxyglutamate2 oxoglutarate aminotransferase, EC 2.6.1.23
   2-Oxoglutarate + L erythro 4 Hydroxyglutamate -> 4 Hydroxy 2 oxoglutarate + L-Glutamate  (cytosol)
   Genes: k79_238_12 or k79_43_94

30. L hydroxyproline reductase  NADP, EC 1.5.1.12, 1.5.1.2
   L 1 Pyrroline 3 hydroxy 5 carboxylate + 2 H+ + NADPH <-> Trans 4 Hydroxy L proline + NADP+  (cytosol)
   Genes: k79_144_30

31. Trans-4-Hydroxy-L-proline:NAD+ 5-oxidoreductase Arginine and proline metabolism EC:1.5.1.2, EC 1.5.1.12
   Trans 4 Hydroxy L proline + NAD+ <-> L 1 Pyrroline 3 hydroxy 5 carboxylate + 2 H+ + NADH  (cytosol)
   Genes: k79_144_30

32. PY5CDHE
   L 1 Pyrroline 3 hydroxy 5 carboxylate + 2 H2O + NADP+ -> L erythro 4 Hydroxyglutamate + H+ + NADPH  (cytosol)